De Novo Triacylglycerol Biosynthesis TG(i-22:0/20:0/i-24:0) (PW166892)

Organism: Bos taurus
Category: Metabolic
Propagated by homology from PW042772

Reactions among these elements:
1. Dihydroxyacetone phosphate + NADH => Glycerol 3-phosphate + NAD; catalysed by Glycerol-3-phosphate dehydrogenase [NAD(+)], cytoplasmic (GPD1)
2. Isodocosanoyl-CoA + Glycerol 3-phosphate => Coenzyme A + LysoPA(i-22:0/0:0); catalysed by Glycerol-3-phosphate acyltransferase (GNPAT)
3. LysoPA(i-22:0/0:0) + Eicosanoyl-CoA => Coenzyme A + PA(i-22:0/20:0); catalysed by 1-Acyl-sn-glycerol-3-phosphate acyltransferase
4. PA(i-22:0/20:0) + Water => DG(i-22:0/20:0/0:0) + Phosphate; catalysed by Phosphatidate phosphatase
5. DG(i-22:0/20:0/0:0) + Isotetracosanoyl-CoA => TG(i-22:0/20:0/i-24:0) + Coenzyme A; catalysed by Diacylglycerol O-acyltransferase

Proteins:
Glycerol-3-phosphate dehydrogenase [NAD(+)], cytoplasmic (GPD1, Q5EA88)

Metabolites:
Coenzyme A; DG(i-22:0/20:0/0:0); Dihydroxyacetone phosphate; Eicosanoyl-CoA; Glycerol 3-phosphate; Hydrogen Ion; Isodocosanoyl-CoA; Isotetracosanoyl-CoA; LysoPA(i-22:0/0:0); NAD; NADH; PA(i-22:0/20:0); Phosphate; TG(i-22:0/20:0/i-24:0); Water

Summary:
A triglyceride (TG, triacylglycerol, TAG, or triacylglyceride) is an ester derived from glycerol and three fatty acids. Triglycerides are the main constituents of body fat in humans and other animals, as well as vegetable fat. They are also present in the blood to enable the bidirectional transference of adipose fat and blood glucose from the liver, and are a major component of human skin oils. (Wikipedia) De novo biosynthesis of triglycerides is also known as the phosphatidic acid pathway, and it is mainly associated with the liver and adipose tissue. All membrane-localized enzymes are coloured dark green in the image. First, dihydroxyacetone phosphate (or glycerone phosphate) from glycolysis is used by the cytosolic enzyme glycerol-3-phosphate dehydrogenase [NAD(+)] to synthesize sn-glycerol 3-phosphate. Second, the mitochondrial outer membrane enzyme glycerol-3-phosphate acyltransferase esterifies an acyl-group to the sn-1 position of sn-glycerol 3-phosphate to form 1-acyl-sn-glycerol 3-phosphate (lysophosphatidic acid or LPA). The next three steps are localized to the endoplasmic reticulum membrane. The enzyme 1-acyl-sn-glycerol-3-phosphate acyltransferase converts LPA into phosphatidic acid (1,2-diacyl-sn-glycerol 3-phosphate) by esterifying an acyl-group to the sn-2 position of the glycerol backbone. Next, magnesium-dependent phosphatidate phosphatase catalyzes the conversion of phosphatidic acid into diacylglycerol. Last, the enzyme diacylglycerol O-acyltransferase synthesizes triacylglycerol from diacylglycerol and a fatty acyl-CoA.